Vitamin B6 metabolism in Lacticaseibacillus paracasei subsp. paracasei Lpp48
Subsystem of Lactobacillus paracasei subsp. paracasei Lpp48 (Tjmoutinho/Lactobacillus), a genome-scale metabolic model of Lacticaseibacillus paracasei subsp. paracasei Lpp48. It holds 6 reactions and 4 genes.
The model file names no subsystems; reactions are grouped by the subsystem or pathway that their identifiers have in BiGG, VMH, KEGG or MetaCyc, so a group may be only a fragment of its pathway.

- H2O + NAD + D-Erythrose4-phosphate → NADH + 2 H+ + 4-Phosphoerythronate in the cytosol. D-erythrose 4-phosphate:NAD+ oxidoreductase (EC 1.2.1.72), encoded by 1256217_._3_._peg_._2344.
- ATP + Pyridoxal ⇌ ADP + Pyridoxal phosphate + H+ in the cytosol. ATP:pyridoxal 5'-phosphotransferase (EC 2.7.1.35), encoded by 1256217_._3_._peg_._2921 or 1256217_._3_._peg_._1928.
- H2O + 4-(Phosphonooxy)-threonine → Phosphate + 4-Hydroxy-L-threonine in the cytosol. O-Phospho-4-hydroxy-L-threonine phospho-lyase (adding water) (EC 4.2.3.1), encoded by 1256217_._3_._peg_._719.
- ATP + Pyridoxol ⇌ ADP + H+ + Pyridoxine phosphate in the cytosol. ATP:pyridoxine 5'-phosphotransferase (EC 2.7.1.-, 2.7.1.35), encoded by 1256217_._3_._peg_._2921 or 1256217_._3_._peg_._1928.
- ATP + PM ⇌ ADP + H+ + Pyridoxamine phosphate in the cytosol. ATP:pyridoxal 5'-phosphotransferase (EC 2.7.1.35), encoded by 1256217_._3_._peg_._2921 or 1256217_._3_._peg_._1928.
- L-Glutamine + Glyceraldehyde3-phosphate + D-Ribulose5-phosphate → 3 H2O + Phosphate + Pyridoxal phosphate + L-Glutamate + H+ in the cytosol. Pyridoxal 5-phosphate synthase, no gene assigned.

Genes: 1256217_._3_._peg_._2344, 1256217_._3_._peg_._2921, 1256217_._3_._peg_._1928, 1256217_._3_._peg_._719